# Pantothenate and CoA biosynthesis - Psychrobacter sp. P11G5
KEGG pathway psyg00770
Organism: Psychrobacter sp. P11G5 (Prokaryotes > Bacteria > other Gammaproteobacteria > Psychrobacter)
Projected from a reference pathway through KEGG orthologs, so not all of it need apply to this organism.
Class: Metabolism > Metabolism of cofactors and vitamins

Coenzyme A biosynthesis, pantothenate => CoA (module M00120, complete in this genome):
1. Pantothenate => D-4'-Phosphopantothenate. ATP + Pantothenate <=> ADP + D-4'-Phosphopantothenate (R03018, EC 2.7.1.33). Catalysed by type III pantothenate kinase: AK825_01980.
2. D-4'-Phosphopantothenate => (R)-4'-Phosphopantothenoyl-L-cysteine. CTP + D-4'-Phosphopantothenate + L-Cysteine <=> CMP + Diphosphate + (R)-4'-Phosphopantothenoyl-L-cysteine (R04231, EC 6.3.2.5). Catalysed by phosphopantothenoylcysteine decarboxylase / phosphopantothenate---cysteine ligase: AK825_12120.
3. (R)-4'-Phosphopantothenoyl-L-cysteine => Pantetheine 4'-phosphate. (R)-4'-Phosphopantothenoyl-L-cysteine <=> Pantetheine 4'-phosphate + CO2 (R03269, EC 4.1.1.36). Catalysed by phosphopantothenoylcysteine decarboxylase / phosphopantothenate---cysteine ligase: AK825_12120.
4. Pantetheine 4'-phosphate <=> Dephospho-CoA. ATP + Pantetheine 4'-phosphate <=> Diphosphate + Dephospho-CoA (R03035, EC 2.7.7.3). Catalysed by pantetheine-phosphate adenylyltransferase: AK825_02050.
5. Dephospho-CoA => CoA. ATP + Dephospho-CoA <=> ADP + CoA (R00130, EC 2.7.1.24). Catalysed by dephospho-CoA kinase: coaE (AK825_00350).

Pantothenate biosynthesis, valine/L-aspartate => pantothenate (module M00119, partly present):
1. L-Valine <=> 3-Methyl-2-oxobutanoic acid. L-Valine + 2-Oxoglutarate <=> 3-Methyl-2-oxobutanoic acid + L-Glutamate (R01214, EC 2.6.1.42). Catalysed by branched-chain amino acid aminotransferase: AK825_06520.
2. 3-Methyl-2-oxobutanoic acid => 2-Dehydropantoate. 5,10-Methylenetetrahydrofolate + 3-Methyl-2-oxobutanoic acid + H2O <=> Tetrahydrofolate + 2-Dehydropantoate (R01226, EC 2.1.2.11). Catalysed by 3-methyl-2-oxobutanoate hydroxymethyltransferase: panB (AK825_00710).
3. 2-Dehydropantoate <=> (R)-Pantoate. Reaction R02472. No gene is listed for this step.
4. New starting compound: L-Aspartate => beta-Alanine. L-Aspartate <=> beta-Alanine + CO2 (R00489, EC 4.1.1.11). Catalysed by aspartate 1-decarboxylase: AK825_01030.
5. (R)-Pantoate + beta-Alanine => Pantothenate. ATP + (R)-Pantoate + beta-Alanine <=> AMP + Diphosphate + Pantothenate (R02473, EC 6.3.2.1). Catalysed by pantoate--beta-alanine ligase: panC (AK825_00715).

Further reactions:
3-Aminopropanal => beta-Alanine. 3-Aminopropanal + NAD+ + H2O <=> beta-Alanine + NADH + H+ (R00904, EC 1.2.1.3). Catalysed by aldehyde dehydrogenase (NAD+): AK825_05750, AK825_07095.
Pantetheine 4'-phosphate <=> Dephospho-CoA. Dephospho-CoA + H2O <=> Pantetheine 4'-phosphate + AMP (R03036, EC 3.6.1.9). Catalysed by nucleoside triphosphate diphosphatase: AK825_00690.
CoA + Apo-[acyl-carrier protein] => Acyl-carrier protein + Adenosine 3',5'-bisphosphate. CoA + Apo-[acyl-carrier protein] <=> Adenosine 3',5'-bisphosphate + Acyl-carrier protein (R01625, EC 2.7.8.-). Catalysed by 4'-phosphopantetheinyl transferase: AK825_05855.
Pyruvate => (S)-2-Acetolactate. (S)-2-Acetolactate + CO2 <=> 2 Pyruvate (R00226, EC 2.2.1.6). Catalysed by acetolactate synthase I/II/III large subunit: AK825_03050, AK825_04865, AK825_06850; acetolactate synthase I/III small subunit: AK825_03055.
(S)-2-Acetolactate => (R)-2,3-Dihydroxy-3-methylbutanoate. (R)-2,3-Dihydroxy-3-methylbutanoate + NADP+ <=> (S)-2-Acetolactate + NADPH + H+ (R04439, EC 1.1.1.86). Catalysed by ketol-acid reductoisomerase: AK825_03060.
(R)-2,3-Dihydroxy-3-methylbutanoate => 3-Methyl-2-oxobutanoic acid. (R)-2,3-Dihydroxy-3-methylbutanoate <=> 3-Methyl-2-oxobutanoic acid + H2O (R04441, EC 4.2.1.9). Catalysed by dihydroxy-acid dehydratase: AK825_08055.
Pantetheine => Pantetheine 4'-phosphate. ATP + Pantetheine <=> ADP + Pantetheine 4'-phosphate (R02971, EC 2.7.1.33). Catalysed by type III pantothenate kinase: AK825_01980.
N-((R)-Pantothenoyl)-L-cysteine => (R)-4'-Phosphopantothenoyl-L-cysteine. ATP + N-((R)-Pantothenoyl)-L-cysteine <=> ADP + (R)-4'-Phosphopantothenoyl-L-cysteine (R04391, EC 2.7.1.33). Catalysed by type III pantothenate kinase: AK825_01980.

Modules complete in this genome:
Valine/isoleucine biosynthesis, pyruvate => valine / 2-oxobutanoate => isoleucine (M00019)
Coenzyme A biosynthesis, pantothenate => CoA (M00120)
